One carbon pool by folate in Alicyclobacillus acidocaldarius subsp. acidocaldarius (strain ATCC 27009 / DSM 446 / 104-1A)
Subsystem of Path2Models BMID000000140735, a genome-scale metabolic model of Alicyclobacillus acidocaldarius subsp. acidocaldarius (strain ATCC 27009 / DSM 446 / 104-1A). It holds 15 reactions and 11 genes.
The model assigns no subsystems; reactions are grouped by the KEGG pathway of their KEGG reaction, so a group may be only a fragment of its pathway. Arrows are two-way because the pipeline did not curate directions.

reaction | equation | compartment | EC | gene rule | PMID
5,10-Methylenetetrahydrofolate:glycine hydroxymethyltransferase | (6R)-5,10-methylenetetrahydrofolate + H2O + glycine <=> L-serine + (6S)-5,6,7,8-tetrahydrofolate | intracellular | 2.1.2.1 | Aaci_2768 or Aaci_1800 | -
10-Formyltetrahydrofolate:5'-phosphoribosylglycinamide formyltransferase | H(+) + N(2)-formyl-N(1)-(5-phospho-D-ribosyl)glycinamide(2-) + (6S)-5,6,7,8-tetrahydrofolate <=> 10-formyltetrahydrofolate(2-) + N(1)-(5-phospho-D-ribosyl)glycinamide(1-) | intracellular | 2.1.2.2 | Aaci_0218 or Aaci_0400 | -
10-Formyltetrahydrofolate:5'-phosphoribosyl-5-amino-4-imidazolecarboxamide formyltransferase | 10-formyltetrahydrofolate(2-) + 5-amino-1-(5-phospho-D-ribosyl)imidazole-4-carboxamide(2-) <=> 5-formamido-1-(5-phospho-D-ribosyl)imidazole-4-carboxamide(2-) + (6S)-5,6,7,8-tetrahydrofolate | intracellular | 2.1.2.3 | Aaci_0400 or Aaci_0218 | -
S-aminomethyldihydrolipoylprotein:(6S)-tetrahydrofolate aminomethyltransferase (ammonia-forming) | NH4(+) + dihydrolipoylprotein + (6R)-5,10-methylenetetrahydrofolate <=> (6S)-5,6,7,8-tetrahydrofolate + S(8)-aminomethyldihydrolipoylprotein | intracellular | 2.1.2.10 | Aaci_1800 or Aaci_2768 | -
10-Formyltetrahydrofolate amidohydrolase | H2O + 10-formyltetrahydrofolate(2-) <=> H(+) + formate + (6S)-5,6,7,8-tetrahydrofolate | intracellular | 3.5.1.10 | Aaci_2419 | -
Formate:tetrahydrofolate ligase (ADP-forming) | ATP + formate + (6S)-5,6,7,8-tetrahydrofolate <=> 10-formyltetrahydrofolate(2-) + ADP + phosphate | intracellular | 3.5.4.9, 6.3.4.3 | Aaci_0218 or Aaci_0400 | -
5,10-Methenyltetrahydrofolate 5-hydrolase (decyclizing) | H2O + (6R)-5,10-methenyltetrahydrofolate <=> H(+) + 10-formyltetrahydrofolate(2-) | intracellular | 3.5.4.9, 6.3.4.3 | Aaci_1777 or Aaci_2840 | -
10-Formyltetrahydrofolate:L-methionyl-tRNA N-formyltransferase | (6S)-5,6,7,8-tetrahydrofolate + N-formylmethionyl-tRNA(fMet) <=> 10-formyltetrahydrofolate(2-) + Met-tRNA(Met) | intracellular | 2.1.2.9 | Aaci_1321 | -
R04326 | H2O + N(1)-(5-phospho-D-ribosyl)glycinamide(1-) + (6R)-5,10-methenyltetrahydrofolate <=> 2 H(+) + N(2)-formyl-N(1)-(5-phospho-D-ribosyl)glycinamide(2-) + (6S)-5,6,7,8-tetrahydrofolate | intracellular | 2.1.2.2 | Aaci_0218 | -
5-Methyltetrahydrofolate:L-homocysteine S-methyltransferase | L-methionine zwitterion + (6S)-5,6,7,8-tetrahydrofolate <=> homocysteine zwitterion + 5-methyltetrahydrofolate(2-) | intracellular | 2.1.1.13, 2.1.1.14 | Aaci_0246 or Aaci_0760 | -
5,10-Methylenetetrahydrofolate:D-alanine 2-hydroxymethyltransferase | D-alanine zwitterion + (6R)-5,10-methylenetetrahydrofolate + H2O <=> 2-methylserine zwitterion + (6S)-5,6,7,8-tetrahydrofolate | intracellular | 2.1.2.7 | Aaci_1800 or Aaci_2768 | -
5,10-methylenetetrahydrofolate:NADP+ oxidoreductase | (6R)-5,10-methylenetetrahydrofolate + NADP(+) <=> (6R)-5,10-methenyltetrahydrofolate + NADPH | intracellular | 1.5.1.5 | Aaci_1777 or Aaci_2840 | -
5-Formyltetrahydrofolate cyclo-ligase (ADP-forming) | H(+) + ATP + 5-Formyltetrahydrofolate <=> H(+) + (6R)-5,10-methenyltetrahydrofolate + ADP + phosphate | intracellular | 6.3.3.2 | Aaci_0375 | -
S-Aminomethyldihydrolipoylprotein:(6S)-tetrahydrofolate aminomethyltransferase (ammonia-forming) | H2O + (6R)-5,10-methenyltetrahydrofolate <=> H(+) + 5-Formyltetrahydrofolate | intracellular | 2.1.2.10 | Aaci_1800 | -
5,10-methylenetetrahydrofolate:NAD+ oxidoreductase | (6R)-5,10-methylenetetrahydrofolate + NAD(+) <=> NADH(2-) + (6R)-5,10-methenyltetrahydrofolate | intracellular | 1.5.1.15, 1.5.1.5 | Aaci_1777 or Aaci_2840 | -

Genes: Aaci_0218, Aaci_0400, Aaci_2768, Aaci_1800, Aaci_2419, Aaci_1777, Aaci_2840, Aaci_0375, Aaci_1321, Aaci_0246, Aaci_0760